One subsystem of FuL2_transposed_filled_constrained (YahyaFarooqi/AntiGEM), a genome-scale metabolic model of Bacillus subtilis subsp. subtilis str. 168: 4 reactions and 6 genes.
The model file names no subsystems; reactions are grouped by the subsystem or pathway that their identifiers have in BiGG, VMH, KEGG or MetaCyc, so a group may be only a fragment of its pathway.

1. Alanine racemase, EC 5.1.1.1
   L-Alanine -> D-Alanine  (cytosol)
   Genes: alrA [BSU04640]

2. L-alanine transaminase, EC 2.6.1.2
   L-Glutamate + Pyruvate -> 2-Oxoglutarate + L-Alanine  (cytosol)
   Genes: yugH [BSU31400]

3. Asparagine synthase (glutamine-hydrolysing), EC 6.3.5.4
   L-Aspartate + ATP + L-Glutamine + H2O -> AMP + L-Asparagine + L-Glutamate + H+ + Diphosphate  (cytosol)
   Genes: asnB [BSU30540] or asnO [BSU10790] or asnH [BSU39920]

4. Aspartate transaminase, EC 2.6.1.1
   L-Glutamate + Oxaloacetate -> 2-Oxoglutarate + L-Aspartate  (cytosol)
   Genes: aspB [BSU22370]

Subsystem: Alanine and Aspartate Metabolism